AGORA2 Escherichia coli DEC1A: Pyrimidine catabolism
Organism: Escherichia coli DEC1A
16 reactions and 21 genes.

1. ATP:2-deoxy-5-hydroxymethylcytidine-5-diphosphate phosphotransferase
   2-Deoxy-5-hydroxymethylcytidine-5-diphosphate + ATP <-> 2-Deoxy-5-hydroxymethylcytidine-5-triphosphate + ADP  (cytosol)
   Genes: WP_000963849.1

2. Cytosine Deaminase, EC 3.5.4.1
   cytosine + H2O + H+ -> Ammonium + uracil  (cytosol)
   Genes: BE46_RS21220 or WP_001299008.1
   Rhea 20608; KEGG R00974; MetaNetX MNXR96927

3. Pyrimidine-Nucleoside Phosphorylase (Uracil), EC 2.4.2.2, 2.4.2.3
   phosphate + Uridine <-> alpha-D-Ribose 1-phosphate + uracil  (cytosol)
   Genes: BE46_RS03585 or WP_000045177.1
   Rhea 24391; KEGG R01876; MetaNetX MNXR103377

4. dCTP aminohydrolase (dUMP-forming)
   dCTP + 2 H2O -> dUMP + Ammonium + Diphosphate  (cytosol)
   Genes: BE46_RS12090 or WP_000553553.1
   MetaNetX MNXR93919

5. 5-Nucleotidase (dUMP), EC 3.1.3.5, 3.1.3.89
   dUMP + H2O -> Deoxyuridine + phosphate  (cytosol)
   Genes: (BE46_RS03025 or BE46_RS20490 or BE46_RS03015 or BE46_RS03030) or BE46_RS09260
   Rhea 29358; KEGG R02102; MetaNetX MNXR102028

6. Dihydropyrimidinase (5, 6-Dihydrouracil), EC 3.5.2.2
   5,6-dihydrouracil + H2O -> N-carbamoyl-beta-alaninate + H+  (cytosol)
   Genes: BE46_RS02050
   Rhea 16124; KEGG R02269; MetaNetX MNXR97432

7. Dihydropyrimidinase (Dihydrothymine), EC 3.5.2.2
   5,6-dihydrothymine + H2O -> 3-Ureidoisobutyrate + H+  (cytosol)
   Genes: BE46_RS02050
   MetaNetX MNXR97433

8. DUTP Diphosphatase, EC 3.6.1.-, 3.6.1.23, 3.6.1.9
   dUTP + H2O -> dUMP + H+ + Diphosphate  (cytosol)
   Genes: (WP_000976070.1 or BE46_RS04900) or (BE46_RS07550 or WP_000892317.1 or WP_001296428.1)
   Rhea 10251; KEGG R02100; MetaNetX MNXR97822

9. 5-Methylcytosine aminohydrolase, EC 3.5.4.1
   5-Methylcytosine + H2O + H+ -> Ammonium + Thymine  (cytosol)
   Genes: BE46_RS21220 or WP_001299008.1
   MetaNetX MNXR83288

10. Thymidine Phosphorylase, EC 2.4.2.2, 2.4.2.4
   phosphate + Thymidine <-> 2-Deoxy-D-ribose 1-phosphate + Thymine  (cytosol)
   Genes: BE46_RS00140 or WP_000477811.1
   KEGG R01570; MetaNetX MNXR104887

11. 5-Nucleotidase (UMP), EC 3.1.3.5
   H2O + UMP -> phosphate + Uridine  (cytosol)
   Genes: BE46_RS20490 or BE46_RS03030 or BE46_RS03015 or BE46_RS03025
   Rhea 29362; KEGG R00963; MetaNetX MNXR102032

12. 5-Nucleotidase (dCMP), EC 3.1.3.5, 3.1.3.89
   dCMP + H2O -> Deoxycytidine + phosphate  (cytosol)
   Genes: BE46_RS20490 or BE46_RS03030 or BE46_RS03015 or BE46_RS03025
   Rhea 29366; KEGG R01664; MetaNetX MNXR102033

13. Deoxycytidine Deaminase, EC 3.5.4.5
   Deoxycytidine + H2O + H+ -> Deoxyuridine + Ammonium  (cytosol)
   Genes: (WP_000553553.1 or BE46_RS12090) or BE46_RS20250
   Rhea 13436; KEGG R02485; MetaNetX MNXR97207

14. 5-Nucleotidase (CMP), EC 3.1.3.5, 3.1.3.91
   CMP + H2O -> Cytidine + phosphate  (cytosol)
   Genes: BE46_RS03015 or BE46_RS03030 or BE46_RS20490 or BE46_RS03025
   Rhea 29370; KEGG R00511; MetaNetX MNXR102034

15. Cytidine Deaminase, EC 3.5.4.5
   Cytidine + H2O + H+ -> Ammonium + Uridine  (cytosol)
   Genes: (BE46_RS12090 or WP_000553553.1) or BE46_RS20250
   Rhea 16072; KEGG R01878; MetaNetX MNXR97039

16. 5-Nucleotidase (dTMP), EC 3.1.3.35, 3.1.3.5, 3.1.3.89
   dTMP + H2O -> phosphate + Thymidine  (cytosol)
   Genes: BE46_RS03025 or BE46_RS03030 or BE46_RS03015 or BE46_RS20490
   Rhea 11083; KEGG R01569; MetaNetX MNXR102035